Phosphonate and phosphinate metabolism in Lactiplantibacillus plantarum WCFS1
Subsystem of LPL_RA5 (Devlin-Moyer/macaw), a genome-scale metabolic model of Lactiplantibacillus plantarum WCFS1. It holds 5 reactions and 35 genes.

- Pyruvate + 2-Aminoethylphosphonate <-> L-Alanine + Phosphonoacetaldehyde in the system. (2-Aminoethyl)phosphonate:pyruvate aminotransferase (EC 2.6.1.37), encoded by lp_0710.
- H2O + Phosphonoacetaldehyde <-> Orthophosphate + Acetaldehyde in the system. 2-Phosphonoacetaldehyde phosphonohydrolase (EC 3.11.1.1), encoded by lp_0711.
- Acetyl-CoA + Demethylphosphinothricin <-> CoA + N-Acetyldemethylphosphinothricin in the system. acetyl-CoA:demethylphosphinothricin N-acetyltransferase (EC 2.3.1.183), encoded by lp_3187.
- Acetyl-CoA + L-Phosphinothricin <-> CoA + N-Acetylphosphinothricin in the system. acetyl-CoA:phosphinothricin N-acetyltransferase (EC 2.3.1.183), encoded by lp_3187.
- ATP + Methylphosphonate -> Adenine + alpha-D-Ribose 1-methylphosphonate 5-triphosphate in the system. ATP:methylphosphonate 5-triphosphoribosyltransferase (EC 2.7.8.37), encoded by lp_0149 or lp_3000 or lp_0803 or lp_2110 or lp_1871 or lp_2499 or lp_2823 or lp_3211 or lp_1393 or lp_0723 or lp_1265 or lp_2313 or lp_2352 or lp_0218 or lp_2739 or lp_1607 or lp_1744 or lp_2912 or lp_1264 or lp_0878 or lp_0714 or lp_0215 or lp_2525 or lp_1074 or lp_0368 or lp_0773 or lp_1073 or lp_0318 or lp_0100 or lp_1364 or lp_1324 or lp_0299.

Genes: lp_0711, lp_0710, lp_3187, lp_0149, lp_3000, lp_0803, lp_2110, lp_1871, lp_2499, lp_2823, lp_3211, lp_1393, lp_0723, lp_1265, lp_2313, lp_2352, lp_0218, lp_2739, lp_1607, lp_1744, lp_2912, lp_1264, lp_0878, lp_0714, lp_0215, lp_2525, lp_1074, lp_0368, lp_0773, lp_1073, lp_0318, lp_0100, lp_1364, lp_1324, lp_0299